2572075.3 (emmamglass/Bacterial_Pathogens_GENRE_Database): Chlorocyclohexane and chlorobenzene degradation
Organism: Campylobacter jejuni
5 reactions and 1 gene.
The model file names no subsystems; reactions are grouped by the subsystem or pathway that their identifiers have in BiGG, VMH, KEGG or MetaCyc, so a group may be only a fragment of its pathway.
The model names genes by KEGG entries, such as xba:C7S18_18470. These are probably homologs, not this organism's own genes.

1. 4-carboxymethylenebut-2-en-4-olide lactonohydrolase (rxn38509_c), EC 3.1.1.45
   trans-4-Carboxymethylenebut-2-en-4-olide + H2O ⇌ Maleylacetate + H+  (cytosol)
   Genes: xba:C7S18_18470

2. 4-Carboxymethylenebut-2-en-4-olide lactonohydrolase (rxn38059_c), EC 3.1.1.45
   4-Carboxymethylenebut-2-en-4-olide + H2O ⇌ H+ + Maleylacetate  (cytosol)
   Genes: xba:C7S18_18470

3. 4-carboxymethylenebut-2-en-4-olide lactonohydrolase (rxn04650_c), EC 3.1.1.45
   2,5-Dichloro-carboxymethylenebut-2-en-4-olide + H2O → 2,5-Dichloro-4-oxohex-2-enedioate + H+  (cytosol)
   Genes: xba:C7S18_18470

4. 2,3,5-trichlorodienelactone lactonohydrolase (rxn15998_c), EC 3.1.1.45
   2,3,5-Trichlorodienelactone + H2O → 2,3,5-Trichloromaleylacetate + H+  (cytosol)
   Genes: xba:C7S18_18470

5. Protoanemonin lactonohydrolase (rxn03800_c), EC 3.1.1.45
   Protoanemonin + H2O ⇌ cis-Acetylacrylate + H+  (cytosol)
   Genes: xba:C7S18_18470